GEM_ADVE_OB3b_pMMO_UT (junwony/OB3b_GEM): Exchange and demand reactions
Organism: an organism or community that the file does not name
25 reactions.

Boundary reactions, extracellular space, both ways: K+; Sulfate; Methane; Mn2+; Mg; Ca2+; Cu2+; Co2+; Zn2+; Nitrate; Cl-; Phosphate; H+; 7,8-Dihydromethanopterin; fe3; O2.

Boundary reactions, extracellular space, leaves the system: Na+; CO2; PPi; H2O; Putrescine; CO; 4-Hydroxy-benzylalcohol.

Boundary reactions, cytosol, leaves the system: S-Adenosyl-4-methylthio-2-oxobutanoate; Biomass.